Glutathione metabolism in Escherichia coli P0299438 5
Subsystem of AGORA2 Escherichia coli P0299438 5, a genome-scale metabolic model of Escherichia coli P0299438 5, version 2.01. It holds 8 reactions and 13 genes.

1. (5-Glutamyl)-peptide:amino-acid 5-glutamyltransferase, EC 2.3.2.2
   L-3-Cyanoalanine + L-glutamate + H+ ⇌ gamma-Glutamyl-beta-cyanoalanine + H2O  (cytosol)
   Genes: ECP02994385_RS19390

2. (5-Glutamyl)-peptide:amino-acid 5-glutamyltransferase, EC 2.3.2.2
   L-3-Cyanoalanine + L-glutamate + 2 H+ → gamma-Glutamyl-3-aminopropiononitrile + CO2 + H2O  (cytosol)
   Genes: ECP02994385_RS19390

3. Alanyl Aminopeptidase (Cys-Gly), EC 3.4.11.1, 3.4.11.2, 3.4.11.23, 3.4.13.-, 3.4.13.18
   L-cysteinylglycine + H2O → L-cysteine + Glycine  (cytosol)
   Genes: ECP02994385_RS00835 or ECP02994385_RS23255 or ECP02994385_RS13365 or ECP02994385_RS05275 or ECP02994385_RS01350 or ECP02994385_RS04740 or ECP02994385_RS14030 or (ECP02994385_RS04740 or ECP02994385_RS24800)

4. Gamma-Glutamylcysteine Synthetase, EC 6.3.2.2
   ATP + L-cysteine + L-glutamate → ADP + gamma-L-Glutamyl-L-cysteine + H+ + phosphate  (cytosol)
   Genes: ECP02994385_RS14730

5. Glutathione Synthetase, EC 6.3.2.3
   ATP + gamma-L-Glutamyl-L-cysteine + Glycine → ADP + Reduced glutathione + H+ + phosphate  (cytosol)
   Genes: ECP02994385_RS16195

6. Glutathione Peroxidase, EC 1.11.1.9
   2 Reduced glutathione + Hydrogen peroxide → Oxidized glutathione + 2 H2O  (cytosol)
   Genes: ECP02994385_RS09365

7. glutathione disulfide reductase, EC 1.8.1.7
   2 Reduced glutathione + NADP+ ⇌ Oxidized glutathione + H+ + NADPH  (cytosol)
   Genes: ECP02994385_RS19670

8. Gamma-glutamyltransferase, EC 2.3.2.2
   L-cysteinylglycine + L-glutamate → Reduced glutathione + H2O  (cytosol)
   Genes: ECP02994385_RS19390

Genes: ECP02994385_RS19390, ECP02994385_RS00835, ECP02994385_RS23255, ECP02994385_RS13365, ECP02994385_RS05275, ECP02994385_RS01350, ECP02994385_RS04740, ECP02994385_RS14030, ECP02994385_RS24800, ECP02994385_RS14730, ECP02994385_RS09365, ECP02994385_RS19670, ECP02994385_RS16195